1391726.3 (emmamglass/PATHGENN): Drug metabolism - other enzymes
Organism: Helicobacter pylori 26695-1
4 reactions and 4 genes.
The model file names no subsystems; reactions are grouped by the subsystem or pathway that their identifiers have in BiGG, VMH, KEGG or MetaCyc, so a group may be only a fragment of its pathway.
The model names genes by KEGG entries, such as sulc:CVO_06135. These are probably homologs, not this organism's own genes.

1. alpha-fluoro-beta-ureidopropionic acid amidohydrolase (rxn11756_c), EC 3.5.1.6
   2-Fluoro-3-ureidopropionic acid + H2O + 2 H+ -> alpha-Fluoro-beta-alanine + CO2 + NH3  (cytosol)
   Genes: sulc:CVO_06135

2. 5'-deoxy-5-fluorocytidine aminohydrolase (rxn11749_c), EC 3.5.4.5
   5'-Deoxy-5-fluorocytidine + H2O + H+ <-> Doxifluridine + NH3  (cytosol)
   Genes: dau:Daud_2046

3. 6-thioinosine 5'-monophosphate:NAD+ oxidoreductase (rxn11768_c), EC 1.1.1.205
   6-Thioinosine 5'-monophosphate + H2O + NAD <-> 6-Thioxanthine 5'-monophosphate + NADH + H+  (cytosol)
   Genes: hpy:HP0829

4. 6-Thioxanthine 5'-Monophosphate:L-Glutamine Amido-Ligase (Amp-Forming) (rxn11772_c), EC 6.3.5.2
   6-Thioxanthine 5'-monophosphate + H2O + ATP + L-Glutamine <-> 6-Thioguanosine monophosphate + PPi + AMP + L-Glutamate + 3 H+  (cytosol)
   Genes: hpy:HP0409

Genes: sulc:CVO_06135, dau:Daud_2046, hpy:HP0409, hpy:HP0829